One subsystem of AGORA 1.03 Ruminococcus bicirculans 80/3, a genome-scale metabolic model of Ruminococcus bicirculans 80/3: 3 reactions and 2 genes.

1. Guanine Phosphoribosyltransferase, EC 2.4.2.22, 2.4.2.7, 2.4.2.8
   Guanine + 5-Phospho-alpha-D-ribose 1-diphosphate -> GMP + Diphosphate  (cytosol)
   Genes: 1160721.6.peg.901

2. Hypoxanthine Phosphoribosyltransferase (Hypoxanthine), EC 2.4.2.8
   Hypoxanthine + 5-Phospho-alpha-D-ribose 1-diphosphate -> IMP + Diphosphate  (cytosol)
   Genes: 1160721.6.peg.901

3. uracil phosphoribosyltransferase, EC 2.4.2.9
   5-Phospho-alpha-D-ribose 1-diphosphate + uracil -> Diphosphate + UMP  (cytosol)
   Genes: unknown gene and 1160721.6.peg.708

Subsystem: Nucleotide salvage pathway